Pathway: Metabolic pathways - Aeromonas hydrophila AH10 (part 1 of 9)
KEGG pathway ahi01100
Organism: Aeromonas hydrophila AH10 (Prokaryotes > Bacteria > other Gammaproteobacteria > Aeromonas)
Projected from a reference pathway through KEGG orthologs, so not all of it need apply to this organism.
Class: Pathway map

[Fatty acid biosynthesis, elongation (module M00083, complete in this genome)]
1) Acetyl-[acyl-carrier protein] + Malonyl-[acyl-carrier protein] <=> Acetoacetyl-[acp]. Acetyl-[acyl-carrier protein] + Malonyl-[acyl-carrier protein] <=> Acetoacetyl-[acp] + CO2 + Acyl-carrier protein (R04355, EC 2.3.1.179, 2.3.1.41). Catalysed by 3-oxoacyl-[acyl-carrier-protein] synthase I: VU14_04735, VU14_12630; 3-oxoacyl-[acyl-carrier-protein] synthase II: VU14_04750, VU14_11250.
2) Acetoacetyl-[acp] <=> (3R)-3-Hydroxybutanoyl-[acyl-carrier protein]. (3R)-3-Hydroxybutanoyl-[acyl-carrier protein] + NADP+ <=> Acetoacetyl-[acp] + NADPH + H+ (R04533, EC 1.1.1.100). Catalysed by 3-oxoacyl-[acyl-carrier protein] reductase: fabG (VU14_04745), fabG (VU14_09825), fabG (VU14_11240).
3) (3R)-3-Hydroxybutanoyl-[acyl-carrier protein] <=> But-2-enoyl-[acyl-carrier protein]. (3R)-3-Hydroxybutanoyl-[acyl-carrier protein] <=> But-2-enoyl-[acyl-carrier protein] + H2O (R04428, EC 4.2.1.59). Catalysed by 3-hydroxyacyl-[acyl-carrier protein] dehydratase / trans-2-decenoyl-[acyl-carrier protein] isomerase: VU14_11445; 3-hydroxyacyl-[acyl-carrier-protein] dehydratase: VU14_16755.
4) But-2-enoyl-[acyl-carrier protein] <=> Butyryl-[acp]. Butyryl-[acp] + NAD+ <=> But-2-enoyl-[acyl-carrier protein] + NADH + H+ (R04429, EC 1.3.1.9). Catalysed by enoyl-[acyl-carrier protein] reductase / trans-2-enoyl-CoA reductase (NAD+): VU14_00455, VU14_08605.
5) Butyryl-[acp] + Malonyl-[acyl-carrier protein] <=> 3-Oxohexanoyl-[acp]. Butyryl-[acp] + Malonyl-[acyl-carrier protein] <=> 3-Oxohexanoyl-[acp] + CO2 + Acyl-carrier protein (R04952, EC 2.3.1.179, 2.3.1.41). Catalysed by 3-oxoacyl-[acyl-carrier-protein] synthase I: VU14_04735, VU14_12630; 3-oxoacyl-[acyl-carrier-protein] synthase II: VU14_04750, VU14_11250.
6) 3-Oxohexanoyl-[acp] <=> (3R)-3-Hydroxyhexanoyl-[acyl-carrier protein]. (3R)-3-Hydroxyhexanoyl-[acyl-carrier protein] + NADP+ <=> 3-Oxohexanoyl-[acp] + NADPH + H+ (R04953, EC 1.1.1.100). Catalysed by 3-oxoacyl-[acyl-carrier protein] reductase: fabG.
7) (3R)-3-Hydroxyhexanoyl-[acyl-carrier protein] <=> trans-Hex-2-enoyl-[acp]. (3R)-3-Hydroxyhexanoyl-[acyl-carrier protein] <=> trans-Hex-2-enoyl-[acp] + H2O (R04954, EC 4.2.1.59). Catalysed by 3-hydroxyacyl-[acyl-carrier protein] dehydratase / trans-2-decenoyl-[acyl-carrier protein] isomerase: VU14_11445; 3-hydroxyacyl-[acyl-carrier-protein] dehydratase: VU14_16755.
8) trans-Hex-2-enoyl-[acp] <=> Hexanoyl-[acp]. Hexanoyl-[acp] + NAD+ <=> trans-Hex-2-enoyl-[acp] + NADH + H+ (R04955, EC 1.3.1.9). Catalysed by enoyl-[acyl-carrier protein] reductase / trans-2-enoyl-CoA reductase (NAD+): VU14_00455, VU14_08605.
9) Hexanoyl-[acp] + Malonyl-[acyl-carrier protein] <=> 3-Oxooctanoyl-[acp]. Hexanoyl-[acp] + Malonyl-[acyl-carrier protein] <=> 3-Oxooctanoyl-[acp] + CO2 + Acyl-carrier protein (R04957, EC 2.3.1.179, 2.3.1.41). Catalysed by 3-oxoacyl-[acyl-carrier-protein] synthase I: VU14_04735, VU14_12630; 3-oxoacyl-[acyl-carrier-protein] synthase II: VU14_04750, VU14_11250.
10) 3-Oxooctanoyl-[acp] <=> (3R)-3-Hydroxyoctanoyl-[acyl-carrier protein]. (3R)-3-Hydroxyoctanoyl-[acyl-carrier protein] + NADP+ <=> 3-Oxooctanoyl-[acp] + NADPH + H+ (R04536, EC 1.1.1.100). Catalysed by 3-oxoacyl-[acyl-carrier protein] reductase: fabG.
11) (3R)-3-Hydroxyoctanoyl-[acyl-carrier protein] <=> trans-Oct-2-enoyl-[acp]. (3R)-3-Hydroxyoctanoyl-[acyl-carrier protein] <=> trans-Oct-2-enoyl-[acp] + H2O (R04537, EC 4.2.1.59). Catalysed by 3-hydroxyacyl-[acyl-carrier protein] dehydratase / trans-2-decenoyl-[acyl-carrier protein] isomerase: VU14_11445; 3-hydroxyacyl-[acyl-carrier-protein] dehydratase: VU14_16755.
12) trans-Oct-2-enoyl-[acp] <=> Octanoyl-[acp]. Octanoyl-[acp] + NAD+ <=> trans-Oct-2-enoyl-[acp] + NADH + H+ (R04958, EC 1.3.1.9). Catalysed by enoyl-[acyl-carrier protein] reductase / trans-2-enoyl-CoA reductase (NAD+): VU14_00455, VU14_08605.
13) Octanoyl-[acp] + Malonyl-[acyl-carrier protein] <=> 3-Oxodecanoyl-[acp]. Octanoyl-[acp] + Malonyl-[acyl-carrier protein] <=> 3-Oxodecanoyl-[acp] + CO2 + Acyl-carrier protein (R04960, EC 2.3.1.179, 2.3.1.41). Catalysed by 3-oxoacyl-[acyl-carrier-protein] synthase I: VU14_04735, VU14_12630; 3-oxoacyl-[acyl-carrier-protein] synthase II: VU14_04750, VU14_11250.
14) 3-Oxodecanoyl-[acp] <=> (3R)-3-Hydroxydecanoyl-[acyl-carrier protein]. (3R)-3-Hydroxydecanoyl-[acyl-carrier protein] + NADP+ <=> 3-Oxodecanoyl-[acp] + NADPH (R04534, EC 1.1.1.100). Catalysed by 3-oxoacyl-[acyl-carrier protein] reductase: fabG.
15) (3R)-3-Hydroxydecanoyl-[acyl-carrier protein] <=> trans-Dec-2-enoyl-[acp]. (3R)-3-Hydroxydecanoyl-[acyl-carrier protein] <=> trans-Dec-2-enoyl-[acp] + H2O (R04535, EC 4.2.1.59). Catalysed by 3-hydroxyacyl-[acyl-carrier protein] dehydratase / trans-2-decenoyl-[acyl-carrier protein] isomerase: VU14_11445; 3-hydroxyacyl-[acyl-carrier-protein] dehydratase: VU14_16755.
16) trans-Dec-2-enoyl-[acp] <=> Decanoyl-[acp]. Decanoyl-[acp] + NAD+ <=> trans-Dec-2-enoyl-[acp] + NADH + H+ (R04961, EC 1.3.1.9). Catalysed by enoyl-[acyl-carrier protein] reductase / trans-2-enoyl-CoA reductase (NAD+): VU14_00455, VU14_08605.
17) Decanoyl-[acp] + Malonyl-[acyl-carrier protein] <=> 3-Oxododecanoyl-[acp]. Decanoyl-[acp] + Malonyl-[acyl-carrier protein] <=> 3-Oxododecanoyl-[acp] + CO2 + Acyl-carrier protein (R04963, EC 2.3.1.179, 2.3.1.41). Catalysed by 3-oxoacyl-[acyl-carrier-protein] synthase I: VU14_04735, VU14_12630; 3-oxoacyl-[acyl-carrier-protein] synthase II: VU14_04750, VU14_11250.
18) 3-Oxododecanoyl-[acp] <=> (3R)-3-Hydroxydodecanoyl-[acyl-carrier protein]. (3R)-3-Hydroxydodecanoyl-[acyl-carrier protein] + NADP+ <=> 3-Oxododecanoyl-[acp] + NADPH + H+ (R04964, EC 1.1.1.100). Catalysed by 3-oxoacyl-[acyl-carrier protein] reductase: fabG.
19) (3R)-3-Hydroxydodecanoyl-[acyl-carrier protein] <=> trans-Dodec-2-enoyl-[acp]. (3R)-3-Hydroxydodecanoyl-[acyl-carrier protein] <=> trans-Dodec-2-enoyl-[acp] + H2O (R04965, EC 4.2.1.59). Catalysed by 3-hydroxyacyl-[acyl-carrier protein] dehydratase / trans-2-decenoyl-[acyl-carrier protein] isomerase: VU14_11445; 3-hydroxyacyl-[acyl-carrier-protein] dehydratase: VU14_16755.
20) trans-Dodec-2-enoyl-[acp] <=> Dodecanoyl-[acyl-carrier protein]. Dodecanoyl-[acyl-carrier protein] + NAD+ <=> trans-Dodec-2-enoyl-[acp] + NADH + H+ (R04724, EC 1.3.1.9). Catalysed by enoyl-[acyl-carrier protein] reductase / trans-2-enoyl-CoA reductase (NAD+): VU14_00455, VU14_08605.
21) Dodecanoyl-[acyl-carrier protein] + Malonyl-[acyl-carrier protein] <=> 3-Oxotetradecanoyl-[acp]. Dodecanoyl-[acyl-carrier protein] + Malonyl-[acyl-carrier protein] <=> 3-Oxotetradecanoyl-[acp] + CO2 + Acyl-carrier protein (R04726, EC 2.3.1.179, 2.3.1.41). Catalysed by 3-oxoacyl-[acyl-carrier-protein] synthase I: VU14_04735, VU14_12630; 3-oxoacyl-[acyl-carrier-protein] synthase II: VU14_04750, VU14_11250.
22) 3-Oxotetradecanoyl-[acp] <=> (3R)-3-Hydroxytetradecanoyl-[acyl-carrier protein]. (3R)-3-Hydroxytetradecanoyl-[acyl-carrier protein] + NADP+ <=> 3-Oxotetradecanoyl-[acp] + NADPH + H+ (R04566, EC 1.1.1.100). Catalysed by 3-oxoacyl-[acyl-carrier protein] reductase: fabG.
23) (3R)-3-Hydroxytetradecanoyl-[acyl-carrier protein] <=> trans-Tetradec-2-enoyl-[acp]. (3R)-3-Hydroxytetradecanoyl-[acyl-carrier protein] <=> trans-Tetradec-2-enoyl-[acp] + H2O (R04568, EC 4.2.1.59). Catalysed by 3-hydroxyacyl-[acyl-carrier protein] dehydratase / trans-2-decenoyl-[acyl-carrier protein] isomerase: VU14_11445; 3-hydroxyacyl-[acyl-carrier-protein] dehydratase: VU14_16755.
24) trans-Tetradec-2-enoyl-[acp] <=> Tetradecanoyl-[acp]. Tetradecanoyl-[acp] + NAD+ <=> trans-Tetradec-2-enoyl-[acp] + NADH + H+ (R04966, EC 1.3.1.9). Catalysed by enoyl-[acyl-carrier protein] reductase / trans-2-enoyl-CoA reductase (NAD+): VU14_00455, VU14_08605.
25) Tetradecanoyl-[acp] + Malonyl-[acyl-carrier protein] <=> 3-Oxohexadecanoyl-[acp]. Tetradecanoyl-[acp] + Malonyl-[acyl-carrier protein] <=> 3-Oxohexadecanoyl-[acp] + CO2 + Acyl-carrier protein (R04968, EC 2.3.1.179, 2.3.1.41). Catalysed by 3-oxoacyl-[acyl-carrier-protein] synthase I: VU14_04735, VU14_12630; 3-oxoacyl-[acyl-carrier-protein] synthase II: VU14_04750, VU14_11250.
26) 3-Oxohexadecanoyl-[acp] <=> (3R)-3-Hydroxypalmitoyl-[acyl-carrier protein]. (3R)-3-Hydroxypalmitoyl-[acyl-carrier protein] + NADP+ <=> 3-Oxohexadecanoyl-[acp] + NADPH + H+ (R04543, EC 1.1.1.100). Catalysed by 3-oxoacyl-[acyl-carrier protein] reductase: fabG.
27) (3R)-3-Hydroxypalmitoyl-[acyl-carrier protein] <=> trans-Hexadec-2-enoyl-[acp]. (3R)-3-Hydroxypalmitoyl-[acyl-carrier protein] <=> trans-Hexadec-2-enoyl-[acp] + H2O (R04544, EC 4.2.1.59). Catalysed by 3-hydroxyacyl-[acyl-carrier protein] dehydratase / trans-2-decenoyl-[acyl-carrier protein] isomerase: VU14_11445; 3-hydroxyacyl-[acyl-carrier-protein] dehydratase: VU14_16755.
28) trans-Hexadec-2-enoyl-[acp] <=> Hexadecanoyl-[acp]. Hexadecanoyl-[acp] + NAD+ <=> trans-Hexadec-2-enoyl-[acp] + NADH + H+ (R04969, EC 1.3.1.9). Catalysed by enoyl-[acyl-carrier protein] reductase / trans-2-enoyl-CoA reductase (NAD+): VU14_00455, VU14_08605.

[beta-Oxidation (module M00087, complete in this genome)]
1) Palmitoyl-CoA <=> trans-Hexadec-2-enoyl-CoA. Palmitoyl-CoA + FAD <=> trans-Hexadec-2-enoyl-CoA + FADH2 (R01279, EC 1.3.99.-). Catalysed by acyl-CoA dehydrogenase: fadE (VU14_14695), VU14_15785.
2) trans-Hexadec-2-enoyl-CoA <=> (S)-3-Hydroxyhexadecanoyl-CoA. (S)-3-Hydroxyhexadecanoyl-CoA <=> trans-Hexadec-2-enoyl-CoA + H2O (R04738, EC 4.2.1.17). Catalysed by 3-hydroxyacyl-CoA dehydrogenase / enoyl-CoA hydratase / 3-hydroxybutyryl-CoA epimerase: fadJ (VU14_10170); 3-hydroxyacyl-CoA dehydrogenase / enoyl-CoA hydratase / 3-hydroxybutyryl-CoA epimerase / enoyl-CoA isomerase: fadB (VU14_21775).
3) (S)-3-Hydroxyhexadecanoyl-CoA <=> 3-Oxopalmitoyl-CoA. (S)-3-Hydroxyhexadecanoyl-CoA + NAD+ <=> 3-Oxopalmitoyl-CoA + NADH + H+ (R04737, EC 1.1.1.35). Catalysed by 3-hydroxyacyl-CoA dehydrogenase / enoyl-CoA hydratase / 3-hydroxybutyryl-CoA epimerase: fadJ; 3-hydroxyacyl-CoA dehydrogenase / enoyl-CoA hydratase / 3-hydroxybutyryl-CoA epimerase / enoyl-CoA isomerase: fadB.
4) 3-Oxopalmitoyl-CoA <=> Tetradecanoyl-CoA + Acetyl-CoA. Tetradecanoyl-CoA + Acetyl-CoA <=> CoA + 3-Oxopalmitoyl-CoA (R03991, EC 2.3.1.16). Catalysed by acetyl-CoA acyltransferase: VU14_10165, fadA (VU14_21780).
5) Tetradecanoyl-CoA <=> trans-Tetradec-2-enoyl-CoA. Tetradecanoyl-CoA + FAD <=> trans-Tetradec-2-enoyl-CoA + FADH2 (R03990, EC 1.3.99.-). Catalysed by acyl-CoA dehydrogenase: fadE, VU14_15785.
6) trans-Tetradec-2-enoyl-CoA <=> (S)-3-Hydroxytetradecanoyl-CoA. (S)-3-Hydroxytetradecanoyl-CoA <=> trans-Tetradec-2-enoyl-CoA + H2O (R04740, EC 4.2.1.17). Catalysed by 3-hydroxyacyl-CoA dehydrogenase / enoyl-CoA hydratase / 3-hydroxybutyryl-CoA epimerase: fadJ; 3-hydroxyacyl-CoA dehydrogenase / enoyl-CoA hydratase / 3-hydroxybutyryl-CoA epimerase / enoyl-CoA isomerase: fadB.
7) (S)-3-Hydroxytetradecanoyl-CoA <=> 3-Oxotetradecanoyl-CoA. (S)-3-Hydroxytetradecanoyl-CoA + NAD+ <=> 3-Oxotetradecanoyl-CoA + NADH (R04739, EC 1.1.1.35). Catalysed by 3-hydroxyacyl-CoA dehydrogenase / enoyl-CoA hydratase / 3-hydroxybutyryl-CoA epimerase: fadJ; 3-hydroxyacyl-CoA dehydrogenase / enoyl-CoA hydratase / 3-hydroxybutyryl-CoA epimerase / enoyl-CoA isomerase: fadB.
8) 3-Oxotetradecanoyl-CoA <=> Lauroyl-CoA + Acetyl-CoA. Lauroyl-CoA + Acetyl-CoA <=> CoA + 3-Oxotetradecanoyl-CoA (R03858, EC 2.3.1.16). Catalysed by acetyl-CoA acyltransferase: VU14_10165, fadA.
9) Lauroyl-CoA <=> 2-trans-Dodecenoyl-CoA. Lauroyl-CoA + FAD <=> 2-trans-Dodecenoyl-CoA + FADH2 (R03857, EC 1.3.99.-). Catalysed by acyl-CoA dehydrogenase: fadE, VU14_15785.
10) 2-trans-Dodecenoyl-CoA <=> (S)-3-Hydroxydodecanoyl-CoA. (S)-3-Hydroxydodecanoyl-CoA <=> 2-trans-Dodecenoyl-CoA + H2O (R04170, EC 4.2.1.17). Catalysed by 3-hydroxyacyl-CoA dehydrogenase / enoyl-CoA hydratase / 3-hydroxybutyryl-CoA epimerase: fadJ; 3-hydroxyacyl-CoA dehydrogenase / enoyl-CoA hydratase / 3-hydroxybutyryl-CoA epimerase / enoyl-CoA isomerase: fadB.
11) (S)-3-Hydroxydodecanoyl-CoA <=> 3-Oxododecanoyl-CoA. (S)-3-Hydroxydodecanoyl-CoA + NAD+ <=> 3-Oxododecanoyl-CoA + NADH + H+ (R04741, EC 1.1.1.35). Catalysed by 3-hydroxyacyl-CoA dehydrogenase / enoyl-CoA hydratase / 3-hydroxybutyryl-CoA epimerase: fadJ; 3-hydroxyacyl-CoA dehydrogenase / enoyl-CoA hydratase / 3-hydroxybutyryl-CoA epimerase / enoyl-CoA isomerase: fadB.
12) 3-Oxododecanoyl-CoA <=> Decanoyl-CoA + Acetyl-CoA. Decanoyl-CoA + Acetyl-CoA <=> CoA + 3-Oxododecanoyl-CoA (R04742, EC 2.3.1.16). Catalysed by acetyl-CoA acyltransferase: VU14_10165, fadA.
13) Decanoyl-CoA <=> trans-Dec-2-enoyl-CoA. Decanoyl-CoA + FAD <=> trans-Dec-2-enoyl-CoA + FADH2 (R04754, EC 1.3.99.-). Catalysed by acyl-CoA dehydrogenase: fadE, VU14_15785.
14) trans-Dec-2-enoyl-CoA <=> (S)-Hydroxydecanoyl-CoA. (S)-Hydroxydecanoyl-CoA <=> trans-Dec-2-enoyl-CoA + H2O (R04744, EC 4.2.1.17). Catalysed by 3-hydroxyacyl-CoA dehydrogenase / enoyl-CoA hydratase / 3-hydroxybutyryl-CoA epimerase: fadJ; 3-hydroxyacyl-CoA dehydrogenase / enoyl-CoA hydratase / 3-hydroxybutyryl-CoA epimerase / enoyl-CoA isomerase: fadB.
15) (S)-Hydroxydecanoyl-CoA <=> 3-Oxodecanoyl-CoA. Reaction R04743. No gene is listed for this step.
16) 3-Oxodecanoyl-CoA <=> Octanoyl-CoA + Acetyl-CoA. Octanoyl-CoA + Acetyl-CoA <=> CoA + 3-Oxodecanoyl-CoA (R03778, EC 2.3.1.16). Catalysed by acetyl-CoA acyltransferase: VU14_10165, fadA.
17) Octanoyl-CoA <=> trans-Oct-2-enoyl-CoA. Octanoyl-CoA + FAD <=> trans-Oct-2-enoyl-CoA + FADH2 (R03777, EC 1.3.99.-). Catalysed by acyl-CoA dehydrogenase: fadE, VU14_15785.
18) trans-Oct-2-enoyl-CoA <=> (S)-3-Hydroxyoctanoyl-CoA. (S)-3-Hydroxyoctanoyl-CoA <=> trans-Oct-2-enoyl-CoA + H2O (R04746, EC 4.2.1.17). Catalysed by 3-hydroxyacyl-CoA dehydrogenase / enoyl-CoA hydratase / 3-hydroxybutyryl-CoA epimerase: fadJ; 3-hydroxyacyl-CoA dehydrogenase / enoyl-CoA hydratase / 3-hydroxybutyryl-CoA epimerase / enoyl-CoA isomerase: fadB.
19) (S)-3-Hydroxyoctanoyl-CoA <=> 3-Oxooctanoyl-CoA. (S)-3-Hydroxyoctanoyl-CoA + NAD+ <=> 3-Oxooctanoyl-CoA + NADH + H+ (R04745, EC 1.1.1.35). Catalysed by 3-hydroxyacyl-CoA dehydrogenase / enoyl-CoA hydratase / 3-hydroxybutyryl-CoA epimerase: fadJ; 3-hydroxyacyl-CoA dehydrogenase / enoyl-CoA hydratase / 3-hydroxybutyryl-CoA epimerase / enoyl-CoA isomerase: fadB.
20) 3-Oxooctanoyl-CoA <=> Hexanoyl-CoA + Acetyl-CoA. Hexanoyl-CoA + Acetyl-CoA <=> CoA + 3-Oxooctanoyl-CoA (R04747, EC 2.3.1.16). Catalysed by acetyl-CoA acyltransferase: VU14_10165, fadA.
21) Hexanoyl-CoA <=> trans-Hex-2-enoyl-CoA. Hexanoyl-CoA + FAD <=> trans-Hex-2-enoyl-CoA + FADH2 (R04751, EC 1.3.99.-). Catalysed by acyl-CoA dehydrogenase: fadE, VU14_15785.
22) trans-Hex-2-enoyl-CoA <=> (S)-Hydroxyhexanoyl-CoA. (S)-Hydroxyhexanoyl-CoA <=> trans-Hex-2-enoyl-CoA + H2O (R04749, EC 4.2.1.17). Catalysed by 3-hydroxyacyl-CoA dehydrogenase / enoyl-CoA hydratase / 3-hydroxybutyryl-CoA epimerase: fadJ; 3-hydroxyacyl-CoA dehydrogenase / enoyl-CoA hydratase / 3-hydroxybutyryl-CoA epimerase / enoyl-CoA isomerase: fadB.
23) (S)-Hydroxyhexanoyl-CoA <=> 3-Oxohexanoyl-CoA. (S)-Hydroxyhexanoyl-CoA + NAD+ <=> 3-Oxohexanoyl-CoA + NADH + H+ (R04748, EC 1.1.1.35). Catalysed by 3-hydroxyacyl-CoA dehydrogenase / enoyl-CoA hydratase / 3-hydroxybutyryl-CoA epimerase: fadJ; 3-hydroxyacyl-CoA dehydrogenase / enoyl-CoA hydratase / 3-hydroxybutyryl-CoA epimerase / enoyl-CoA isomerase: fadB.
24) 3-Oxohexanoyl-CoA <=> Butanoyl-CoA + Acetyl-CoA. Acetyl-CoA + Butanoyl-CoA <=> CoA + 3-Oxohexanoyl-CoA (R01177, EC 2.3.1.16, 2.3.1.9). Catalysed by acetyl-CoA C-acetyltransferase: VU14_10105; acetyl-CoA acyltransferase: VU14_10165, fadA.
25) Butanoyl-CoA <=> Crotonoyl-CoA. Butanoyl-CoA + FAD <=> FADH2 + Crotonoyl-CoA (R01175, EC 1.3.99.-). Catalysed by acyl-CoA dehydrogenase: fadE, VU14_15785.
26) Crotonoyl-CoA <=> (S)-3-Hydroxybutanoyl-CoA. (S)-3-Hydroxybutanoyl-CoA <=> Crotonoyl-CoA + H2O (R03026, EC 4.2.1.17). Catalysed by 3-hydroxyacyl-CoA dehydrogenase / enoyl-CoA hydratase / 3-hydroxybutyryl-CoA epimerase: fadJ; 3-hydroxyacyl-CoA dehydrogenase / enoyl-CoA hydratase / 3-hydroxybutyryl-CoA epimerase / enoyl-CoA isomerase: fadB.
27) (S)-3-Hydroxybutanoyl-CoA <=> Acetoacetyl-CoA. (S)-3-Hydroxybutanoyl-CoA + NAD+ <=> Acetoacetyl-CoA + NADH + H+ (R01975, EC 1.1.1.35). Catalysed by 3-hydroxyacyl-CoA dehydrogenase / enoyl-CoA hydratase / 3-hydroxybutyryl-CoA epimerase: fadJ; 3-hydroxyacyl-CoA dehydrogenase / enoyl-CoA hydratase / 3-hydroxybutyryl-CoA epimerase / enoyl-CoA isomerase: fadB.
28) Acetoacetyl-CoA <=> Acetyl-CoA. 2 Acetyl-CoA <=> CoA + Acetoacetyl-CoA (R00238, EC 2.3.1.16, 2.3.1.9). Catalysed by acetyl-CoA C-acetyltransferase: VU14_10105; acetyl-CoA acyltransferase: VU14_10165, fadA.

[Tetrahydrofolate biosynthesis, GTP => THF (module M00126, complete in this genome)]
1) GTP <=> Formamidopyrimidine nucleoside triphosphate. GTP + H2O <=> Formamidopyrimidine nucleoside triphosphate (R00428, EC 3.5.4.16). Catalysed by GTP cyclohydrolase IA: folE (VU14_14555).
2) Formamidopyrimidine nucleoside triphosphate <=> 2,5-Diaminopyrimidine nucleoside triphosphate. Formamidopyrimidine nucleoside triphosphate + H2O <=> 2,5-Diaminopyrimidine nucleoside triphosphate + Formate (R05046, EC 3.5.4.16). Catalysed by GTP cyclohydrolase IA: folE.
3) 2,5-Diaminopyrimidine nucleoside triphosphate <=> 2,5-Diamino-6-(5'-triphosphoryl-3',4'-trihydroxy-2'-oxopentyl)-amino-4-oxopyrimidine (R05048, EC 3.5.4.16). Catalysed by GTP cyclohydrolase IA: folE.
4) 2,5-Diamino-6-(5'-triphosphoryl-3',4'-trihydroxy-2'-oxopentyl)-amino-4-oxopyrimidine <=> 7,8-Dihydroneopterin 3'-triphosphate. 7,8-Dihydroneopterin 3'-triphosphate + H2O <=> 2,5-Diamino-6-(5'-triphosphoryl-3',4'-trihydroxy-2'-oxopentyl)-amino-4-oxopyrimidine (R04639, EC 3.5.4.16). Catalysed by GTP cyclohydrolase IA: folE.
5) 7,8-Dihydroneopterin 3'-triphosphate <=> Dihydroneopterin phosphate. 7,8-Dihydroneopterin 3'-triphosphate + H2O <=> Dihydroneopterin phosphate + Diphosphate (R04638, EC 3.6.1.67). Catalysed by dihydroneopterin triphosphate diphosphatase: VU14_12400.
6) Dihydroneopterin phosphate <=> 7,8-Dihydroneopterin. Reaction R04621. No gene is listed for this step.
Alternative to steps 5-6: 7,8-Dihydroneopterin 3'-triphosphate <=> 7,8-Dihydroneopterin. 7,8-Dihydroneopterin 3'-triphosphate + 3 H2O <=> 7,8-Dihydroneopterin + 3 Orthophosphate (R04620, EC 3.1.3.1). Catalysed by alkaline phosphatase: VU14_07770, VU14_07775.
7) 7,8-Dihydroneopterin <=> 6-(Hydroxymethyl)-7,8-dihydropterin. 7,8-Dihydroneopterin <=> Glycolaldehyde + 6-(Hydroxymethyl)-7,8-dihydropterin (R03504, EC 4.1.2.25). Catalysed by 7,8-dihydroneopterin aldolase/epimerase/oxygenase: VU14_02460.
8) 6-(Hydroxymethyl)-7,8-dihydropterin <=> 6-Hydroxymethyl-7,8-dihydropterin diphosphate. ATP + 6-(Hydroxymethyl)-7,8-dihydropterin <=> AMP + 6-Hydroxymethyl-7,8-dihydropterin diphosphate (R03503, EC 2.7.6.3). Catalysed by 2-amino-4-hydroxy-6-hydroxymethyldihydropteridine diphosphokinase: VU14_01355, VU14_02455, VU14_04005.
9) From the product of step 7: 6-(Hydroxymethyl)-7,8-dihydropterin <=> Dihydropteroate. 6-(Hydroxymethyl)-7,8-dihydropterin + 4-Aminobenzoate <=> Dihydropteroate + H2O (R03066, EC 2.5.1.15). Catalysed by dihydropteroate synthase: folP (VU14_05115).
10) From the product of step 8: 6-Hydroxymethyl-7,8-dihydropterin diphosphate <=> Dihydropteroate. 6-Hydroxymethyl-7,8-dihydropterin diphosphate + 4-Aminobenzoate <=> Diphosphate + Dihydropteroate (R03067, EC 2.5.1.15). Catalysed by dihydropteroate synthase: folP.
11) Dihydropteroate <=> Dihydrofolate. ATP + Dihydropteroate + L-Glutamate <=> ADP + Orthophosphate + Dihydrofolate (R02237, EC 6.3.2.12, 6.3.2.17). Catalysed by dihydrofolate synthase / folylpolyglutamate synthase: VU14_08360.
12) Dihydrofolate <=> Tetrahydrofolate. Tetrahydrofolate + NAD+ <=> Dihydrofolate + NADH + H+ (R00936, EC 1.5.1.3). Catalysed by dihydrofolate reductase: VU14_04780; dihydromonapterin reductase / dihydrofolate reductase: VU14_01350. Alternatively: Tetrahydrofolate + NADP+ <=> Dihydrofolate + NADPH + H+ (R00939, EC 1.5.1.3). Catalysed by dihydrofolate reductase: VU14_04780; dihydromonapterin reductase / dihydrofolate reductase: VU14_01350.

[Citrate cycle (TCA cycle, Krebs cycle) (module M00009, complete in this genome)]
1) Acetyl-CoA + Oxaloacetate <=> Citrate. Citrate + CoA <=> Acetyl-CoA + H2O + Oxaloacetate (R00351, EC 2.3.3.1, 2.3.3.5). Catalysed by citrate synthase: gltA (VU14_12615); 2-methylcitrate synthase: VU14_11315.
2) Citrate <=> Isocitrate. Citrate <=> cis-Aconitate + H2O (R01325, EC 4.2.1.3). Catalysed by aconitate hydratase 2 / 2-methylisocitrate dehydratase: VU14_02420. Then: Isocitrate <=> cis-Aconitate + H2O (R01900, EC 4.2.1.3). Catalysed by aconitate hydratase 2 / 2-methylisocitrate dehydratase: VU14_02420. Alternatively: Citrate <=> Isocitrate (R01324, EC 4.2.1.3). Catalysed by aconitate hydratase 2 / 2-methylisocitrate dehydratase: VU14_02420.
3) Isocitrate <=> 2-Oxoglutarate. Isocitrate + NADP+ <=> Oxalosuccinate + NADPH + H+ (R01899, EC 1.1.1.42). Catalysed by isocitrate dehydrogenase: VU14_15330. Then: Oxalosuccinate <=> 2-Oxoglutarate + CO2 (R00268, EC 1.1.1.42). Catalysed by isocitrate dehydrogenase: VU14_15330. Alternatively: Isocitrate + NADP+ <=> 2-Oxoglutarate + CO2 + NADPH + H+ (R00267, EC 1.1.1.42). Catalysed by isocitrate dehydrogenase: VU14_15330. Alternatively: Isocitrate + NAD+ <=> 2-Oxoglutarate + CO2 + NADH + H+ (R00709, EC 1.1.1.41). Catalysed by isocitrate dehydrogenase (NAD+): VU14_16920.
4) 2-Oxoglutarate + Enzyme N6-(lipoyl)lysine => [Dihydrolipoyllysine-residue succinyltransferase] S-succinyldihydrolipoyllysine. 2-Oxoglutarate + Thiamin diphosphate <=> 3-Carboxy-1-hydroxypropyl-ThPP + CO2 (R00621, EC 1.2.4.2). Catalysed by 2-oxoglutarate dehydrogenase E1 component: VU14_12590. Then: 3-Carboxy-1-hydroxypropyl-ThPP + Enzyme N6-(lipoyl)lysine <=> [Dihydrolipoyllysine-residue succinyltransferase] S-succinyldihydrolipoyllysine + Thiamin diphosphate (R03316, EC 1.2.4.2). Catalysed by 2-oxoglutarate dehydrogenase E1 component: VU14_12590. Alternatively: 2-Oxoglutarate + Enzyme N6-(lipoyl)lysine <=> [Dihydrolipoyllysine-residue succinyltransferase] S-succinyldihydrolipoyllysine + CO2 (R01700, EC 1.2.4.2). Catalysed by 2-oxoglutarate dehydrogenase E1 component: VU14_12590.
5) [Dihydrolipoyllysine-residue succinyltransferase] S-succinyldihydrolipoyllysine => Succinyl-CoA + Enzyme N6-(dihydrolipoyl)lysine. Succinyl-CoA + Enzyme N6-(dihydrolipoyl)lysine <=> CoA + [Dihydrolipoyllysine-residue succinyltransferase] S-succinyldihydrolipoyllysine (R02570, EC 2.3.1.61). Catalysed by 2-oxoglutarate dehydrogenase E2 component (dihydrolipoamide succinyltransferase): VU14_12585.
6) Enzyme N6-(dihydrolipoyl)lysine <=> Enzyme N6-(lipoyl)lysine. Enzyme N6-(dihydrolipoyl)lysine + NAD+ <=> Enzyme N6-(lipoyl)lysine + NADH + H+ (R07618, EC 1.8.1.4). Catalysed by dihydrolipoyl dehydrogenase: VU14_02395.
7) Succinyl-CoA <=> Succinate. ATP + Succinate + CoA <=> ADP + Orthophosphate + Succinyl-CoA (R00405, EC 6.2.1.5). Catalysed by succinyl-CoA synthetase alpha subunit: VU14_12575; succinyl-CoA synthetase beta subunit: sucC (VU14_12580).
8) Succinate <=> Fumarate. Quinone + Succinate <=> Hydroquinone + Fumarate (R02164, EC 1.3.5.1). Catalysed by succinate dehydrogenase flavoprotein subunit: sdhA (VU14_12600); succinate dehydrogenase iron-sulfur subunit: sdhB (VU14_12595); succinate dehydrogenase cytochrome b subunit: VU14_12610; succinate dehydrogenase membrane anchor subunit: sdhD (VU14_12605); succinate dehydrogenase flavoprotein subunit: VU14_05615; succinate dehydrogenase iron-sulfur subunit: VU14_05610; succinate dehydrogenase subunit C: VU14_05605; succinate dehydrogenase subunit D: VU14_05600.
9) Fumarate <=> (S)-Malate. (S)-Malate <=> Fumarate + H2O (R01082, EC 4.2.1.2). Catalysed by fumarate hydratase, class I: VU14_12215; fumarate hydratase, class II: VU14_05200.
10) (S)-Malate <=> Oxaloacetate. (S)-Malate + NAD+ <=> Oxaloacetate + NADH + H+ (R00342, EC 1.1.1.37). Catalysed by malate dehydrogenase: VU14_19180.

[De novo purine biosynthesis, PRPP + glutamine => IMP (module M00048, complete in this genome)]
1) 5-Phospho-alpha-D-ribose 1-diphosphate + L-Glutamine <=> 5-Phosphoribosylamine. 5-Phosphoribosylamine + Diphosphate + L-Glutamate <=> L-Glutamine + 5-Phospho-alpha-D-ribose 1-diphosphate + H2O (R01072, EC 2.4.2.14). Catalysed by amidophosphoribosyltransferase: VU14_12875.
2) 5-Phosphoribosylamine <=> 5'-Phosphoribosylglycinamide. ATP + 5-Phosphoribosylamine + Glycine <=> ADP + Orthophosphate + 5'-Phosphoribosylglycinamide (R04144, EC 6.3.4.13). Catalysed by phosphoribosylamine---glycine ligase: VU14_18305.
3) 5'-Phosphoribosylglycinamide <=> 5'-Phosphoribosyl-N-formylglycinamide. 10-Formyltetrahydrofolate + 5'-Phosphoribosylglycinamide <=> Tetrahydrofolate + 5'-Phosphoribosyl-N-formylglycinamide (R04325, EC 2.1.2.2). Catalysed by phosphoribosylglycinamide formyltransferase 1: purN (VU14_07615). Alternatively: Formate + ATP + 5'-Phosphoribosylglycinamide <=> ADP + Orthophosphate + 5'-Phosphoribosyl-N-formylglycinamide (R06974, EC 6.3.1.21). Catalysed by phosphoribosylglycinamide formyltransferase 2: VU14_09995.
4) 5'-Phosphoribosyl-N-formylglycinamide <=> 2-(Formamido)-N1-(5'-phosphoribosyl)acetamidine. ATP + 5'-Phosphoribosyl-N-formylglycinamide + L-Glutamine + H2O <=> ADP + Orthophosphate + 2-(Formamido)-N1-(5'-phosphoribosyl)acetamidine + L-Glutamate (R04463, EC 6.3.5.3). Catalysed by phosphoribosylformylglycinamidine synthase: VU14_13705.
5) 2-(Formamido)-N1-(5'-phosphoribosyl)acetamidine <=> Aminoimidazole ribotide. ATP + 2-(Formamido)-N1-(5'-phosphoribosyl)acetamidine <=> ADP + Orthophosphate + Aminoimidazole ribotide (R04208, EC 6.3.3.1). Catalysed by phosphoribosylformylglycinamidine cyclo-ligase: VU14_07620.
6) Aminoimidazole ribotide <=> 5-Carboxyamino-1-(5-phospho-D-ribosyl)imidazole. ATP + Aminoimidazole ribotide + HCO3- <=> ADP + Orthophosphate + 5-Carboxyamino-1-(5-phospho-D-ribosyl)imidazole (R07404, EC 6.3.4.18). Catalysed by 5-(carboxyamino)imidazole ribonucleotide synthase: VU14_00540.
7) 5-Carboxyamino-1-(5-phospho-D-ribosyl)imidazole <=> 1-(5-Phospho-D-ribosyl)-5-amino-4-imidazolecarboxylate (R07405, EC 5.4.99.18). Catalysed by 5-(carboxyamino)imidazole ribonucleotide mutase: VU14_00545, VU14_21175.
8) 1-(5-Phospho-D-ribosyl)-5-amino-4-imidazolecarboxylate <=> 1-(5'-Phosphoribosyl)-5-amino-4-(N-succinocarboxamide)-imidazole. ATP + 1-(5-Phospho-D-ribosyl)-5-amino-4-imidazolecarboxylate + L-Aspartate <=> ADP + Orthophosphate + 1-(5'-Phosphoribosyl)-5-amino-4-(N-succinocarboxamide)-imidazole (R04591, EC 6.3.2.6). Catalysed by phosphoribosylaminoimidazole-succinocarboxamide synthase: VU14_18025.
9) 1-(5'-Phosphoribosyl)-5-amino-4-(N-succinocarboxamide)-imidazole <=> 1-(5'-Phosphoribosyl)-5-amino-4-imidazolecarboxamide. 1-(5'-Phosphoribosyl)-5-amino-4-(N-succinocarboxamide)-imidazole <=> Fumarate + 1-(5'-Phosphoribosyl)-5-amino-4-imidazolecarboxamide (R04559, EC 4.3.2.2). Catalysed by adenylosuccinate lyase: VU14_15445.
10) 1-(5'-Phosphoribosyl)-5-amino-4-imidazolecarboxamide <=> 1-(5'-Phosphoribosyl)-5-formamido-4-imidazolecarboxamide. 10-Formyltetrahydrofolate + 1-(5'-Phosphoribosyl)-5-amino-4-imidazolecarboxamide <=> Tetrahydrofolate + 1-(5'-Phosphoribosyl)-5-formamido-4-imidazolecarboxamide (R04560, EC 2.1.2.3). Catalysed by phosphoribosylaminoimidazolecarboxamide formyltransferase / IMP cyclohydrolase: purH (VU14_18300).
11) 1-(5'-Phosphoribosyl)-5-formamido-4-imidazolecarboxamide <=> IMP. IMP + H2O <=> 1-(5'-Phosphoribosyl)-5-formamido-4-imidazolecarboxamide (R01127, EC 3.5.4.10). Catalysed by phosphoribosylaminoimidazolecarboxamide formyltransferase / IMP cyclohydrolase: purH.
